One subsystem of Lactobacillus plantarum strain I08 (Tjmoutinho/Lactobacillus), a genome-scale metabolic model of Lactiplantibacillus plantarum: 17 reactions and 4 genes.
The model file names no subsystems; reactions are grouped by the subsystem or pathway that their identifiers have in BiGG, VMH, KEGG or MetaCyc, so a group may be only a fragment of its pathway.

reaction | equation | compartment | EC | gene rule | PMID
L-Glutamate:tRNA(Glu) ligase (AMP-forming) | ATP + L-Glutamate + tRNA-Glu → PPi + AMP + H+ + L-Glutamyl-tRNA-Glu | cytosol | 6.1.1.17, 6.1.1.24 | 1590_._340_._peg_._907 | -
precorrin-8X methylmutase | 2 H+ + Cobalt-precorrin 8 ⇌ Cobyrinate | cytosol | 5.4.1.2, 5.4.99.60 | 1590_._340_._peg_._994 | -
Precorrin 8X 11,12-methylmutase | 3 H+ + Precorrin 8 ⇌ Hydrogenobyrinate | cytosol | 5.4.1.2, 5.4.99.61 | 1590_._340_._peg_._994 | -
protoheme ferro-lyase (protoporphyrin-forming) | Protoporphyrin + Fe2+ ⇌ Heme + 2 H+ | cytosol | 4.99.1.1 | 1590_._340_._peg_._3068 | -
Protoporphyrinogen-IX:oxygen oxidoreductase | 6 H2O + 2 Protoporphyrin → 3 O2 + 2 ProtoporphyrinogenIX | cytosol | 1.3.3.4 | - | -
Coproporphyrinogen:oxygen oxidoreductase(decarboxylating) | 2 H2O + 2 CO2 + ProtoporphyrinogenIX → O2 + 2 H+ + CoproporphyrinogenIII | cytosol | 1.3.3.3 | - | -
Uroporphyrinogen-III carboxy-lyase | 4 CO2 + CoproporphyrinogenIII → 4 H+ + UroporphyrinogenIII | cytosol | 4.1.1.37 | - | -
S-Adenosyl-L-methionine:uroporphyrin-III C-methyltransferase | 2 S-Adenosyl-L-methionine + UroporphyrinogenIII → 2 S-Adenosyl-homocysteine + H+ + Precorrin 2 | cytosol | 2.1.1.107 | - | -
S-Adenosyl-L-methionine:uroporphyrin-III C-methyltransferase | NAD + Precorrin 2 → NADH + 2 H+ + Sirohydrochlorin | cytosol | 1.3.1.76 | - | -
S-Adenosyl-L-methionine:uroporphyrin-III C-methyltransferase | Sirohydrochlorin + Fe2+ → 2 H+ + Siroheme | cytosol | 4.99.1.4 | - | -
Nicotinate-nucleotide:dimethylbenzimidazole phospho-D-ribosyltransferase | Nicotinate ribonucleotide + Dimethylbenzimidazole → H+ + Niacin + alpha-Ribazole 5'-phosphate | cytosol | 2.4.2.21 | - | -
alpha-ribazole 5-phosphate phosphatase | H2O + alpha-Ribazole 5'-phosphate → Phosphate + alpha-Ribazole | cytosol | 3.1.3.73 | - | -
Adenosylcobalamin 5'-phosphate synthase | alpha-Ribazole + Adenosylcobinamide-GDP → H+ + GMP + Calomide | cytosol | 2.7.8.26 | - | -
ATP:cobinamide Cobeta-adenosyltransferase | ATP + H+ + Cobinamide → Triphosphate + Adenosyl cobinamide | cytosol | 2.5.1.17 | - | -
Adenosyl cobinamide kinase | ATP + Adenosyl cobinamide ⇌ ADP + H+ + Adenosyl cobinamide phosphate | cytosol | 2.7.1.156 | 1590_._340_._peg_._140 | -
rxn04413 | GTP + Adenosyl cobinamide ⇌ GDP + H+ + Adenosyl cobinamide phosphate | cytosol | 2.7.1.156 | 1590_._340_._peg_._140 | -
Adenosyl cobinamide phosphate guanyltransferase | GTP + Adenosyl cobinamide phosphate → PPi + H+ + Adenosylcobinamide-GDP | cytosol | 2.7.7.62 | - | -

Genes: 1590_._340_._peg_._907, 1590_._340_._peg_._140, 1590_._340_._peg_._994, 1590_._340_._peg_._3068

Subsystem: Porphyrin and chlorophyll metabolism